CP061335 (sDiegoMart/coralme): Alternate Carbon and Nitrogen source, Nucleotide Metabolism
Organism: an organism or community that the file does not name
3 reactions and 3 genes.
The model file names no subsystems; reactions are grouped by the subsystem or pathway that their identifiers have in BiGG, VMH, KEGG or MetaCyc, so a group may be only a fragment of its pathway.

reaction | equation | compartment | EC | gene rule | PMID
Hydroxyisourate hydrolase | H2O + 5-Hydroxyisourate ⇌ 5-Hydroxy-2-oxo-4-ureido-2,5-dihydro-1H-imidazole-5-carboxylate | cytosol | 3.5.2.17 | G_PA14_44820 | -
2 oxo 4 hydroxy 4 carboxy 5 ureidoimidazoline decarboxylase  alltn R producing | H+ + 5-Hydroxy-2-oxo-4-ureido-2,5-dihydro-1H-imidazole-5-carboxylate → CO2 + Allantoin | cytosol | - | G_PA_s0001 | -
5-Hydroxy-2-oxo-4-ureido-2,5-dihydro-1H-imidazole-5-carboxylate decarboxylase, spontaneous | H+ + 5-Hydroxy-2-oxo-4-ureido-2,5-dihydro-1H-imidazole-5-carboxylate → CO2 + Allantoin | cytosol | - | G_PA14_44840 | -

Genes: G_PA14_44820, G_PA_s0001, G_PA14_44840